Lcrispatus_draftGEM_v4 (V-Varga/Vaginomics__GEMs_MCMM): Ubiquinone and other terpenoid-quinone biosynthesis
Organism: an organism or community that the file does not name
4 reactions and 7 genes.

1. all trans polyprenyl diphosphate 1 4 dihydroxy 2 naphthoate polyprenyltransferase (R10757), EC 2.5.1.74
   1 4 Dihydroxy 2 naphthoate + all trans Polyprenyl diphosphate <-> CO2 + Diphosphate + Demethylmenaquinol  (system)
   Genes: LCRIS_01619 or LCRIS_01634 or Lcrispatus_WP_158182067.1 or Lcrispatus_WP_158182071.1
   Note: Included by getKEGGModelForOrganism (without HMMs)

2. S adenosyl L methione demethylmenaquinol methyltransferase (R09736), EC 2.1.1.163
   S Adenosyl L methionine + Demethylmenaquinol <-> S Adenosyl L homocysteine + Menaquinol  (system)
   Genes: LCRIS_01636 or Lcrispatus_WP_144856458.1
   Note: Included by getKEGGModelForOrganism (without HMMs)

3. rxn03755 (R05455)
   2 Succinylbenzoyl CoA -> CoA + Spirodilactone  (system)
   Note: Included by getKEGGModelForOrganism (without HMMs). Spontaneous reaction

4. NADPH demethylphylloquinone oxidoreductase (R11061), EC 1.6.5.12
   NADPH + H + 2 Phytyl 1 4 naphthoquinone <-> NADP + Demethylphylloquinol  (system)
   Genes: Lcrispatus_WP_013086779.1
   Note: Included by getKEGGModelForOrganism (using HMMs)